One subsystem of Path2Models BMID000000140608, a genome-scale metabolic model of Streptococcus pyogenes serotype M4 (strain MGAS10750): 4 reactions and 8 genes.
The model assigns no subsystems; reactions are grouped by the KEGG pathway of their KEGG reaction, so a group may be only a fragment of its pathway. Arrows are two-way because the pipeline did not curate directions.

1. dTDP-6-deoxy-L-talose:NADP+ 4-oxidoreductase, EC 1.1.1.133, 1.1.1.134
   H(+) + dTDP-4-dehydro-6-deoxy-L-mannose(2-) + NADPH <-> NADP(+) + dTDP-6-deoxy-beta-L-mannose  (intracellular)
   Genes: MGAS10750_Spy0689 or MetaCyc_GI3S_741_MONOMER

2. dTDP-4-dehydro-6-deoxy-D-glucose 3,5-epimerase, EC 5.1.3.13
   dTDP-4-dehydro-6-deoxy-L-mannose(2-) <-> dTDP-4-dehydro-6-deoxy-alpha-D-glucose  (intracellular)
   Genes: MGAS10750_Spy0829 or MetaCyc_GI3S_884_MONOMER

3. dTDPglucose 4,6-hydro-lyase, EC 4.2.1.46
   H2O + dTDP-4-dehydro-6-deoxy-alpha-D-glucose <-> dTDP-alpha-D-glucose  (intracellular)
   Genes: MGAS10750_Spy0830 or MetaCyc_GI3S_885_MONOMER

4. dTTP:alpha-D-glucose-1-phosphate thymidylyltransferase, EC 2.7.7.24, 2.7.7.33
   H(+) + diphosphate(3-) + dTDP-alpha-D-glucose <-> H(+) + dTTP(3-) + alpha-D-glucose 1-phosphate(2-)  (intracellular)
   Genes: MGAS10750_Spy0828 or MetaCyc_GI3S_883_MONOMER

Subsystem: Polyketide sugar unit biosynthesis